One subsystem of reduced_model_S22 (LewisLabUCSD/iCHO3K), a genome-scale metabolic model of an organism or community that the file does not name: 31 reactions and 32 genes.

reaction | equation | compartment | EC | gene rule | PMID
Nucleoside triphosphate pyrophosphorylase (utp) | h2o + Uridine 5'-triphosphate => H+ + diphosphate + ump c9h11n2o9p | extracellular space | 3.6.1.8, 3.6.1.9 | Itpa | -
carbamoyl-phosphate synthase (glutamine-hydrolysing) | 2 atp c10h12n5o13p3 + h2o + l-glutamine + bicarbonate => 2 H+ + l-glutamate(1-) + phosphate + 2 adp c10h12n5o10p2 + carbamoyl phosphate | cytosol | 6.3.5.5 | Cad | -
aspartate carbamoyltransferase (reversible) | l-aspartate(1-) + carbamoyl phosphate <=> H+ + phosphate + n-carbamoyl-l-aspartate | cytosol | - | Cad | -
dihydroorotase | h2o + (s)-dihydroorotate; (s)-4,5-dihydroorotate <=> H+ + n-carbamoyl-l-aspartate | cytosol | 3.5.2.3 | Cad | -
CTP synthase (glutamine) | atp c10h12n5o13p3 + h2o + l-glutamine + Uridine 5'-triphosphate => 2 H+ + l-glutamate(1-) + phosphate + adp c10h12n5o10p2 + ctp c9h12n3o14p3 | cytosol | 6.3.4.2 | Ctps2 or Ctps1 | -
dihydoorotic acid dehydrogenase (quinone10) | ubiquinone-10 [mitochondrion] + (s)-dihydroorotate; (s)-4,5-dihydroorotate [cytosol] => ubiquinol-10 [mitochondrion] + orotate c5h3n2o4 [cytosol] | several | - | Dhodh | -
orotate phosphoribosyltransferase | diphosphate + orotidine 5'-phosphate <=> 5-phospho-alpha-d-ribose 1-diphosphate + orotate c5h3n2o4 | cytosol | 2.4.2.10 | Umps | -
Uracil Phosphoribosyltransferase | 5-phospho-alpha-d-ribose 1-diphosphate + uracil => diphosphate + ump c9h11n2o9p | cytosol | - | Uprt | -
5'-nucleotidase (UMP) | h2o + ump c9h11n2o9p => phosphate + uridine | cytosol | 3.1.3.5 | Nt5c3a or Nt5c or Nt5c2 | -
uridine kinase (ATP:Uridine) | atp c10h12n5o13p3 + uridine => H+ + adp c10h12n5o10p2 + ump c9h11n2o9p | cytosol | 2.7.1.213, 2.7.1.48 | Uck1 or Uck2 or Uckl1 | -
Uridine Kinase | gtp c10h12n5o14p3 + uridine => H+ + gdp c10h12n5o11p2 + ump c9h11n2o9p | cytosol | 2.7.1.48 | Uck1 or Uck2 or Uckl1 | -
dihydropyrimidinase (5,6-dihydrouracil) | h2o + 5,6-dihydrouracil => H+ + n-carbamoyl-beta-alanine | cytosol | 3.5.2.2 | Dpys or Dpysl3 or Dpysl2 | -
b-ureidopropionase | 2 H+ + h2o + n-carbamoyl-beta-alanine => ammonium + co2 + beta-alanine | cytosol | 3.5.1.6 | Upb1 | -
dihydropyrimidinase (dihydrothymine) | h2o + 5,6-dihydrothymine => H+ + 3-ureidoisobutyrate | cytosol | 3.5.2.2 | Dpys | -
beta-ureidopropionase (D-3-amino-isobutanoate forming) | 2 H+ + h2o + 3-ureidoisobutyrate => ammonium + co2 + d-3-amino-isobutanoate | cytosol | - | Upb1 | -
dTMP kinase in mitochondria | atp c10h12n5o13p3 + dtmp c10h13n2o8p => adp c10h12n5o10p2 + dtdp c10h13n2o11p2 | mitochondrion | 2.7.4.12, 2.7.4.13, 2.7.4.9 | Dtymk | -
Dihydrouracil Dehydrogenase (NADP) | NADP+ + 5,6-dihydrouracil <=> H+ + NADPH + uracil | cytosol | 1.3.1.2 | Dpyd | -
dihydrouracil dehydrogenase (NADP) | NADP+ + 5,6-dihydrothymine <=> H+ + NADPH + thymine c5h6n2o2 | cytosol | 1.3.1.2 | Dpyd | -
5'-nucleotidase (dUMP) | h2o + dump c9h11n2o8p => phosphate + deoxyuridine | cytosol | 3.1.3.5, 3.1.3.89 | Nt5c3a or Nt5c3b or Nt5c or Nt5c2 | -
5'-nucleotidase (UMP), lysosome | h2o + ump c9h11n2o9p => phosphate + uridine | lysosome | 3.1.3.5 | Acp2 or Acp3 or Acp6 or Acp5 | -
5'-nucleotidase (dCMP) | h2o + dcmp c9h12n3o7p => phosphate + deoxycytidine | cytosol | 3.1.3.5, 3.1.3.89 | Nt5c1b or Nt5c or Guca1a or Nt5c1a or Nt5c3a or Nt5e | -
5'-nucleotidase (dCMP), lysosomal | h2o + DCMP => phosphate + 2'-deoxycytidine | lysosome | 3.1.3.5, 3.1.3.89 | Acp2 or Acp3 or Acp6 or Acp5 | -
5'-nucleotidase (CMP) | h2o + cmp c9h12n3o8p => phosphate + cytidine | cytosol | 3.1.3.5, 3.1.3.91 | Nt5c3a or Nt5c2 or Nt5c1a or Nt5c or Nt5e or Nt5c1b | -
5'-nucleotidase (dTMP) | h2o + dtmp c10h13n2o8p => phosphate + thymidine c10h14n2o5 | cytosol | 3.1.3.35, 3.1.3.5, 3.1.3.89 | Nt5c3a or Nt5c or Nt5c2 or Nt5c1a or Nt5e or Nt5c1b | -
5'-nucleotidase (dTMP), lysosomal | h2o + dtmp c10h13n2o8p => phosphate + thymidine c10h14n2o5 | lysosome | 3.1.3.35, 3.1.3.5, 3.1.3.89 | Acp2 or Acp3 or Acp6 or Acp5 | -
orotidine-5'-phosphate decarboxylase | H+ + orotidine 5'-phosphate => co2 + ump c9h11n2o9p | cytosol | 4.1.1.23 | Umps | -
2-Deoxyguanosine 5-triphosphate pyrophosphohydrolase Purine metabolism EC:3.6.1.19 | h2o + dgtp c10h12n5o13p3 <=> H+ + diphosphate + dgmp c10h12n5o7p | extracellular space | 3.6.1.-, 3.6.1.19, 3.6.1.9 | Itpa | -
(R)-3-Amino-2-methylpropanoate:2-oxoglutarate aminotransferase EC:2.6.1.22 | 2-oxoglutarate + d-3-amino-isobutanoate <=> l-glutamate(1-) + 2-methyl-3-oxopropanoate | mitochondrion | - | Abat | -
RE0452 | datp c10h12n5o12p3 + DTMP <=> dtdp c10h13n2o11p2 + dadp c10h12n5o9p2 | nucleus | - | - | -
RE0453 | datp c10h12n5o12p3 + dtdp c10h13n2o11p2 <=> dttp c10h13n2o14p3 + dadp c10h12n5o9p2 | nucleus | - | LOC100765914 or LOC100765627 | -
RE2954 | H+ + phosphoenolpyruvate + dtdp c10h13n2o11p2 => pyruvate + dttp c10h13n2o14p3 | cytosol | - | Pkm | -

Subsystem: PYRIMIDINE METABOLISM